One subsystem of SRR9220552.asm1 (Gibbons-Lab/2021_microbiome_course_data), a genome-scale metabolic model of an organism or community that the file does not name: 23 reactions.
The model file names no subsystems; reactions are grouped by the subsystem or pathway that their identifiers have in BiGG, VMH, KEGG or MetaCyc, so a group may be only a fragment of its pathway.

- 2,5-diketo-D-gluconate [extracellular space] <-> 2,5-diketo-D-gluconate [periplasm]. 2 5 diketo D gluconate transport via diffusion  extracellular to periplasm, no gene assigned.
- 3-Oxoadipate [extracellular space] <-> 3-Oxoadipate [periplasm]. 3OXOADPt LPAREN ex RPAREN, no gene assigned. MetaNetX MNXR94968.
- 3,4-Dihydroxybenzoate [extracellular space] <-> 3,4-Dihydroxybenzoate [periplasm]. Protocatechuate outher membrane transport, no gene assigned. MetaNetX MNXR94985.
- 4-Hydroxybenzoate [extracellular space] <-> 4-Hydroxybenzoate [periplasm]. 4-Hydroxybenzoate transport (extracellular), no gene assigned. MetaNetX MNXR95013.
- 4 Oxopentanoate [extracellular space] <-> 4 Oxopentanoate [periplasm]. 4 Oxopentanoate transport via diffusion, no gene assigned.
- Benzyl alcohol [periplasm] <-> Benzyl alcohol [extracellular space]. Benzyl alcohol transport via diffusion (extraorganism to periplasm), no gene assigned. MetaNetX MNXR96361.
- Carbon monoxide [extracellular space] <-> Carbon monoxide [periplasm]. Co transport via diffusion (extracellular to periplasm), spontaneous (no gene). MetaNetX MNXR96863.
- Creatine cytosol [extracellular space] <-> Creatine cytosol [periplasm]. Creatine transport via diffusion  extracellular to periplasm, no gene assigned.
- Creatinine [extracellular space] <-> Creatinine [periplasm]. Creatinine transport via diffusion  extracellular to periplasm, no gene assigned.
- Fe(III)dicitrate [extracellular space] + H+ [periplasm] -> Fe(III)dicitrate [periplasm] + H+ [cytosol]. Ferric-dicitrate transport via ton system (extracellular), no gene assigned. MetaNetX MNXR99509.
- Fe-enterobactin [extracellular space] + H+ [periplasm] -> Fe-enterobactin [periplasm] + H+ [cytosol]. Fe-enterobactin transport via ton system (extracellular), no gene assigned. MetaNetX MNXR99549.
- Glutarate [extracellular space] <-> Glutarate [periplasm]. Glutarate transport via diffusion  extracellular to periplasm, no gene assigned.
- Bicarbonate [extracellular space] <-> Bicarbonate [periplasm]. Bicarbonate transport via diffusion (extracellular to periplasm), no gene assigned. Rhea 28695, 28696; MetaNetX MNXR100484.
- Maltohexaose [extracellular space] -> Maltohexaose [periplasm]. Maltohexaose transport via diffusion (extracellular to periplasm) irreversible, no gene assigned. MetaNetX MNXR101354.
- Maltose [extracellular space] -> Maltose [periplasm]. MaltoseMaltotriose transport via diffusion (extracellular to periplasm) irreversible, no gene assigned. Rhea 33171, 33172; MetaNetX MNXR101364.
- Phenylethyl alcohol [extracellular space] <-> Phenylethyl alcohol [periplasm]. Phenylethanol transport difusion, no gene assigned.
- 3 hydroxydecanoic acid [periplasm] <-> 3 hydroxydecanoic acid [extracellular space]. R 3 Hydroxy acid transport diffusion C100  extracellular to periplasm, no gene assigned.
- 3 Hydroxy 4Z decenic acid [periplasm] <-> 3 Hydroxy 4Z decenic acid [extracellular space]. R 3 Hydroxy acid transport diffusion C101  extracellular to periplasm, no gene assigned.
- 3 Hydroxytetradecanoic acid [periplasm] <-> 3 Hydroxytetradecanoic acid [extracellular space]. R 3 Hydroxy acid transport diffusion C140  extracellularperiplasm, no gene assigned.
- 3 hydroxyoctanoic acid [periplasm] <-> 3 hydroxyoctanoic acid [extracellular space]. R 3 Hydroxy acid transport diffusion C80  extracellular to periplasm, no gene assigned.
- H+ [periplasm] + Salmochelin-S4-Fe-III [extracellular space] -> H+ [cytosol] + Salmochelin-S4-Fe-III [periplasm]. Salmochelin S4 Fe III transport via ton system extracellular, no gene assigned. MetaNetX MNXR104258.
- 2 4 6 Trinitrotoluene [extracellular space] -> 2 4 6 Trinitrotoluene [periplasm]. Trinitrotoluene transport via diffusion  extracellular to periplasm  irreversible, no gene assigned.
- Uridine [extracellular space] <-> Uridine [periplasm]. Uridine transport via diffusion (extracellular to periplasm), no gene assigned. MetaNetX MNXR105165.

Subsystem: Transport, Outer Membrane